Pyrimidine metabolism in Sphingomonas taxi
Subsystem of KBase model GCF_000764535.1, a genome-scale metabolic model of Sphingomonas taxi. It holds 30 reactions and 30 genes.
The model file names no subsystems; reactions are grouped by the subsystem or pathway that their identifiers have in BiGG, VMH, KEGG or MetaCyc, so a group may be only a fragment of its pathway.

1. ATP:CMP phosphotransferase, EC 2.7.4.14, 2.7.4.25
   ATP + CMP + H+ <=> ADP + CDP  (cytosol)
   Genes: MC45_RS10510

2. 2'-Deoxycytidine diphosphate:oxidized-thioredoxin 2'-oxidoreductase, EC 1.17.4.1
   CDP + trdrd => H2O + dCDP + trdox  (cytosol)
   Genes: MC45_RS12255 or MC45_RS12235

3. ATP:dCDP phosphotransferase, EC 2.7.4.6
   ATP + dCDP <=> ADP + dCTP  (cytosol)
   Genes: MC45_RS02980

4. dCTP aminohydrolase, EC 3.5.4.13
   H2O + H+ + dCTP => NH3 + dUTP  (cytosol)
   Genes: MC45_RS11585

5. ATP:dUDP phosphotransferase, EC 2.7.4.6
   ATP + dUDP <=> ADP + dUTP  (cytosol)
   Genes: MC45_RS02980

6. dUTP nucleotidohydrolase, EC 3.6.1.19, 3.6.1.23
   H2O + dUTP => PPi + 2 H+ + dUMP  (cytosol)
   Genes: MC45_RS01770

7. ATP:deoxyuridine 5'-phosphotransferase, EC 2.7.1.21
   ATP + Deoxyuridine <=> ADP + H+ + dUMP  (cytosol)
   Genes: MC45_RS11315

8. 5,10-Methylenetetrahydrofolate:dUMP C-methyltransferase, EC 2.1.1.45
   5-10-Methylenetetrahydrofolate + dUMP => dTMP + Dihydrofolate  (cytosol)
   Genes: MC45_RS06900

9. ATP:thymidine 5'-phosphotransferase, EC 2.7.1.21
   ATP + Thymidine <=> ADP + H+ + dTMP  (cytosol)
   Genes: MC45_RS11315

10. ATP:dTMP phosphotransferase, EC 2.7.4.12, 2.7.4.13, 2.7.4.9
   ATP + H+ + dTMP <=> ADP + dTDP  (cytosol)
   Genes: MC45_RS10955 and MC45_RS09770

11. ATP:dTDP phosphotransferase, EC 2.7.4.6
   ATP + dTDP <=> ADP + TTP  (cytosol)
   Genes: MC45_RS02980

12. ATP:dCMP phosphotransferase, EC 2.7.4.14, 2.7.4.25
   ATP + H+ + dCMP <=> ADP + dCDP  (cytosol)
   Genes: MC45_RS10510

13. NADPH:oxidized-thioredoxin oxidoreductase, EC 1.6.4.5, 1.8.1.9
   NADPH + H+ + trdox <=> NADP + trdrd  (cytosol)
   Genes: MC45_RS06305 and MC45_RS08270 and MC45_RS03835

14. 2'-Deoxyuridine 5'-diphosphate:oxidized-thioredoxin 2'-oxidoreductase, EC 1.17.4.1
   UDP + trdrd => H2O + dUDP + trdox  (cytosol)
   Genes: MC45_RS12255 or MC45_RS12235

15. ATP:CDP phosphotransferase, EC 2.7.4.6
   ATP + CDP <=> ADP + CTP  (cytosol)
   Genes: MC45_RS02980

16. UTP:ammonia ligase(ADP-forming), EC 6.3.4.2
   ATP + NH3 + UTP <=> ADP + Phosphate + CTP + 2 H+  (cytosol)
   Genes: MC45_RS04280

17. CTP aminohydrolase, EC 3.5.4.13
   H2O + CTP + H+ => NH3 + UTP  (cytosol)
   Genes: MC45_RS11585

18. UTP:L-glutamine amido-ligase (ADP-forming), EC 6.3.4.2
   H2O + ATP + L-Glutamine + UTP => ADP + Phosphate + L-Glutamate + CTP + 2 H+  (cytosol)
   Genes: MC45_RS04280

19. ATP:UDP phosphotransferase, EC 2.7.4.6
   ATP + UDP <=> ADP + UTP  (cytosol)
   Genes: MC45_RS02980

20. Orotidine-5'-phosphate:diphosphate phospho-alpha-D-ribosyl-transferase, EC 2.4.2.10
   PRPP + Orotate => PPi + H+ + Orotidylic acid  (cytosol)
   Genes: MC45_RS15395

21. orotidine-5'-phosphate carboxy-lyase (UMP-forming), EC 4.1.1.23
   H+ + Orotidylic acid => CO2 + UMP  (cytosol)
   Genes: MC45_RS03615

22. ATP:UMP phosphotransferase, EC 2.7.4.14, 2.7.4.22, 2.7.4.4
   ATP + H+ + UMP => ADP + UDP  (cytosol)

23. (S)-Dihydroorotate amidohydrolase, EC 3.5.2.3
   H2O + S-Dihydroorotate <=> H+ + N-Carbamoyl-L-aspartate  (cytosol)
   Genes: MC45_RS15855 and MC45_RS08605

24. ITP:cytidine 5'-phosphotransferase, EC 2.7.1.48
   ITP + Cytidine <=> CMP + H+ + IDP  (cytosol)
   Genes: MC45_RS10510

25. uracil hydro-lyase (adding D-ribose 5-phosphate;pseudouridine-5'-phosphate-forming), EC 3.2.-.-, 4.2.1.70
   Uracil + ribose-5-phosphate => H2O + Pseudouridine 5'-phosphate  (cytosol)
   Genes: (MC45_RS11325 and MC45_RS02835) or (MC45_RS03660 and MC45_RS06555 and MC45_RS10725 and MC45_RS06075 and MC45_RS09455)

26. P1,P4-bis(5'-uridyl)-tetraphosphate uridylohydrolase, EC 3.6.1.17
   H2O + UppppU => UTP + H+ + UMP  (cytosol)
   Genes: MC45_RS10815

27. hydrogen-carbonate:L-glutamine amido-ligase (ADP-forming, carbamate-phosphorylating), EC 6.3.5.5
   H2O + 2 ATP + L-Glutamine + H2CO3 => 2 ADP + Phosphate + L-Glutamate + 2 H+ + Carbamoylphosphate  (cytosol)
   Genes: MC45_RS06235 and MC45_RS06245

28. Carbamoyl-phosphate:L-aspartate carbamoyltransferase, EC 2.1.3.2
   L-Aspartate + Carbamoylphosphate => Phosphate + H+ + N-Carbamoyl-L-aspartate  (cytosol)
   Genes: MC45_RS08600

29. Deoxycytidine aminohydrolase, EC 3.5.4.14, 3.5.4.5
   H2O + H+ + Deoxycytidine => NH3 + Deoxyuridine  (cytosol)
   Genes: MC45_RS09435

30. Cytidine aminohydrolase, EC 3.5.4.5
   H2O + H+ + Cytidine => NH3 + Uridine  (cytosol)
   Genes: MC45_RS09435

Genes: MC45_RS10510, MC45_RS02980, MC45_RS03615, MC45_RS15395, MC45_RS15855, MC45_RS08605, MC45_RS11315, MC45_RS11325, MC45_RS02835, MC45_RS03660, MC45_RS06555, MC45_RS10725, MC45_RS06075, MC45_RS09455, MC45_RS04280, MC45_RS08600, MC45_RS10815, MC45_RS11585, MC45_RS06235, MC45_RS06245, MC45_RS09435, MC45_RS12255, MC45_RS12235, MC45_RS01770, MC45_RS10955, MC45_RS09770, MC45_RS06305, MC45_RS08270, MC45_RS03835, MC45_RS06900